One subsystem of 699034.5 (emmamglass/PATHGENN), a genome-scale metabolic model of Clostridioides difficile BI1: 13 reactions and 13 genes.
The model file names no subsystems; reactions are grouped by the subsystem or pathway that their identifiers have in BiGG, VMH, KEGG or MetaCyc, so a group may be only a fragment of its pathway.
The model names genes by KEGG entries, such as cdc:CD196_1437. These are probably homologs, not this organism's own genes.

1. Acetolactate Synthase, EC 2.2.1.6
   2 Pyruvate + H+ -> CO2 + ALCTT  (cytosol)
   Genes: cdc:CD196_1437

2. 2,3-Dihydroxy-3-Methylbutanoate:Nadp+ Oxidoreductase (Isomerizing), EC 1.1.1.86
   NADPH + H+ + ALCTT <-> 2,3-Dihydroxy-isovalerate + NADP  (cytosol)
   Genes: cdc:CD196_1436

3. 2,3-Dihydroxy-3-methylbutanoate hydro-lyase, EC 4.2.1.9
   2,3-Dihydroxy-isovalerate -> H2O + 3-Methyl-2-oxobutanoate  (cytosol)
   Genes: cdc:CD196_1884

4. 3-CH3-2-OXOBUTANOATE-OH-CH3-XFER-RXN, EC 2.1.2.11
   5-10-Methylenetetrahydrofolate + H2O + 3-Methyl-2-oxobutanoate <-> Tetrahydrofolate + 2-Dehydropantoate  (cytosol)
   Genes: cdc:CD196_1385

5. (R)-Pantoate:NADP+ 2-oxidoreductase, EC 1.1.1.169
   Pantoate + NADP <-> NADPH + H+ + 2-Dehydropantoate  (cytosol)
   Genes: cdc:CD196_0201

6. CoA:apo-[acyl-carrier-protein] pantetheinephosphotransferase, EC 2.7.8.-, 2.7.8.7
   apo-ACP + CoA <-> Adenosine 3-5-bisphosphate + ACP  (cytosol)
   Genes: ahg:AHOG_18560 or cdc:CD196_3256

7. ATP:pantothenate 4'-phosphotransferase, EC 2.7.1.33, 2.7.1.34
   Pantetheine + ATP <-> Phosphopantetheine + ADP + H+  (cytosol)
   Genes: cdc:CD196_3346

8. Pantetheine-Phosphate Adenylyltransferase, EC 2.7.7.3
   ATP + Phosphopantetheine -> Dephospho-CoA + PPi  (cytosol)
   Genes: cdf:CD630_25580

9. Dephospho-Coa Kinase, EC 2.7.1.24
   ATP + Dephospho-CoA -> ADP + CoA + H+  (cytosol)
   Genes: acry:AC20117_18105 or cdc:CD196_0987

10. ATP:pantothenate 4'-phosphotransferase, EC 2.7.1.33
   ATP + PAN <-> ADP + H+ + 4-phosphopantothenate  (cytosol)
   Genes: cdc:CD196_3346

11. (R)-4'-Phosphopantothenate:L-Cysteine Ligase, EC 6.3.2.5
   4-phosphopantothenate + CTP + L-Cysteine -> PPi + CMP + 2 H+ + (R)-4'-Phosphopantothenoyl-L-cysteine  (cytosol)
   Genes: cdc:CD196_2426 or gac:GACE_1883

12. N-[(R)-4'-Phosphopantothenoyl]-L-cysteine carboxy-lyase, EC 4.1.1.36
   (R)-4'-Phosphopantothenoyl-L-cysteine + H+ -> Phosphopantetheine + CO2  (cytosol)
   Genes: cdc:CD196_2426 or gac:GACE_1883

13. ATP:pantothenate 4'-phosphotransferase, EC 2.7.1.33
   N-Pantothenoylcysteine + ATP <-> ADP + H+ + (R)-4'-Phosphopantothenoyl-L-cysteine  (cytosol)
   Genes: cdc:CD196_3346

Genes: cdc:CD196_1385, cdc:CD196_1437, cdc:CD196_1436, cdc:CD196_1884, cdc:CD196_0201, cdc:CD196_2426, gac:GACE_1883, ahg:AHOG_18560, cdc:CD196_3256, cdf:CD630_25580, cdc:CD196_3346, acry:AC20117_18105, cdc:CD196_0987

Subsystem: Pantothenate and CoA biosynthesis